Phenylalanine metabolism in an organism or community that the file does not name
Subsystem of PstKB (ampinzonv/PstKB), a genome-scale metabolic model of an organism or community that the file does not name. It holds 7 reactions and 3 genes.
The model file names no subsystems; reactions are grouped by the subsystem or pathway that their identifiers have in BiGG, VMH, KEGG or MetaCyc, so a group may be only a fragment of its pathway.

reaction | equation | compartment | EC | gene rule | PMID
rxn00493_c0: L-Phenylalanine:2-oxoglutarate aminotransferase | 2-Oxoglutarate + L-Phenylalanine ⇌ L-Glutamate + Phenylpyruvate | cytosol | 2.6.1.5, 2.6.1.58, 2.6.1.1, 2.6.1.57, 2.6.1.9 | G_LOC102598122 | -
rxn00493_d0: L-Phenylalanine:2-oxoglutarate aminotransferase | 2-Oxoglutarate + L-Phenylalanine ⇌ L-Glutamate + Phenylpyruvate | d0 | 2.6.1.5, 2.6.1.58, 2.6.1.1, 2.6.1.57, 2.6.1.9 | G_LOC102598122 | -
rxn00493_m0: L-Phenylalanine:2-oxoglutarate aminotransferase | 2-Oxoglutarate + L-Phenylalanine ⇌ L-Glutamate + Phenylpyruvate | m0 | 2.6.1.5, 2.6.1.58, 2.6.1.1, 2.6.1.57, 2.6.1.9 | G_LOC102598122 | -
rxn00493_x0: L-Phenylalanine:2-oxoglutarate aminotransferase | 2-Oxoglutarate + L-Phenylalanine ⇌ L-Glutamate + Phenylpyruvate | compartment x0 | 2.6.1.5, 2.6.1.58, 2.6.1.1, 2.6.1.57, 2.6.1.9 | G_LOC102598122 | -
rxn00495_c0: L-phenylalanine ammonia-lyase (trans-cinnamate-forming) | L-Phenylalanine → NH3 + (E)-Cinnamate | cytosol | 4.3.1.25, 4.3.1.24, 4.3.1.5 | G_LOC102585026 | -
rxn01612_c0: trans-Cinnamate,NADPH:oxygen oxidoreductase (2-hydroxylating) | H+ + O2 + NADPH + (E)-Cinnamate → H2O + NADP + trans-2-Hydroxycinnamate | cytosol | 1.14.13.14 | - | -
rxn01426_c0: S-Adenosyl-L-methionine:caffeoyl-CoA 3-O-methyltransferase | S-Adenosyl-L-methionine + Caffeoyl-CoA ⇌ H+ + S-Adenosyl-homocysteine + Feruloyl-CoA | cytosol | 2.1.1.104 | G_LOC102586657 | -